Supplementary_file_1_iZM516 (AaroncrowAries/etiZM564): Pyruvate metabolism
Organism: Zymomonas mobilis subsp. mobilis ZM4 = ATCC 31821
6 reactions and 8 genes.
The model file names no subsystems; reactions are grouped by the subsystem or pathway that their identifiers have in BiGG, VMH, KEGG or MetaCyc, so a group may be only a fragment of its pathway.

1. S malate NAD plus oxidoreductase decarboxylating (rxn00159), EC 1.1.1.38, 1.1.1.39
   NAD + L-Malate => NADH + CO2 + Pyruvate  (cytosol)
   Genes: mdh

2. Acetyl-CoA:formate C-acetyltransferase (rxn00157), EC 2.3.1.54
   CoA + Pyruvate => Acetyl-CoA + Formate  (cytosol)
   Genes: pfl or pflA2

3. Lactate NAD plus oxidoreductase (rxn00500), EC 1.1.1.28
   NAD + D-Lactate <=> NADH + Pyruvate + H+  (cytosol)
   Genes: ZMO1_ZMO0256 or ldhA

4. phosphate oxaloacetate carboxy lyase adding phosphatephosphoenolpyruvate forming (rxn00251), EC 4.1.1.31
   H2O + CO2 + Phosphoenolpyruvate => Phosphate + Oxaloacetate + H+  (cytosol)
   Genes: ppc

5. S Lactoylglutathione hydrolase (rxn01274), EC 3.1.2.6
   H2O + (R)-S-Lactoylglutathione => GSH + H+ + D-Lactate  (cytosol)
   Genes: ZMO1_ZMO0759

6. S Lactoylglutathione methylglyoxal lyase isomerizing (rxn01834), EC 4.4.1.5
   (R)-S-Lactoylglutathione <=> GSH + 2-Oxopropanal  (cytosol)
   Genes: gloA2

Genes: pfl, pflA2, mdh, ppc, ZMO1_ZMO0256, ldhA, ZMO1_ZMO0759, gloA2